Model Exported from COBRA Toolbox (hongzhonglu/yeast_GEM_multi_omics_analysis): Riboflavin metabolism
Organism: Saccharomyces cerevisiae S288C
12 reactions and 13 genes.

1. 3,4-dihydroxy-2-butanone-4-phosphate synthase
   D-ribulose 5-phosphate => 2-hydroxy-3-oxobutyl phosphate + formate + H+  (cytoplasm)
   Genes: RIB3 [YDR487C]

2. riboflavin synthase
   2-hydroxy-3-oxobutyl phosphate + 5-amino-6-(D-ribitylamino)uracil => 6,7-dimethyl-8-(1-D-ribityl)lumazine + H+ + 2 H2O + phosphate  (cytoplasm)
   Genes: RIB4 [YOL143C]
   Note: model.S(601,738) curated (PR #222)

3. riboflavin synthase
   2 6,7-dimethyl-8-(1-D-ribityl)lumazine + H+ => 5-amino-6-(D-ribitylamino)uracil + riboflavin  (cytoplasm)
   Genes: RIB5 [YBR256C]
   Note: model.S(601,739) curated (PR #222)

4. riboflavin-5-phosphate phosphohydrolase
   FMN + H2O <=> phosphate + riboflavin  (cytoplasm)
   Genes: DIA3 [YDL024C]
   Note: added after new annotation (PR #142)

5. acid phosphatase (secreted)
   FMN + H2O => phosphate + riboflavin  (cytoplasm)
   Genes: PHO5 [YBR093C] or PHO11 [YAR071W] or PHO3 [YBR092C] or PHO12 [YHR215W]

6. FMN adenylyltransferase
   ATP + FMN + H+ => diphosphate + FAD  (cytoplasm)
   Genes: FAD1 [YDL045C]

7. FMN reductase
   FMN + 2 H+ + NADH => FMNH2 + NAD  (cytoplasm)
   Genes: LOT6 [YLR011W]
   Note: model.S(601,338) curated (PR #222)

8. FMN reductase
   FMN + 2 H+ + NADPH => FMNH2 + NADP(+)  (cytoplasm)
   Genes: LOT6 [YLR011W]
   Note: model.S(601,339) curated (PR #222)

9. GTP cyclohydrolase II
   GTP + 3 H2O => 2,5-diamino-4-hydroxy-6-(5-phosphoribosylamino)pyrimidine + diphosphate + formate + 2 H+  (cytoplasm)
   Genes: RIB1 [YBL033C]

10. 2,5-diamino-6-ribosylamino-4(3H)-pyrimidinone 5'-phosphate reductase (NADPH)
   2,5-diamino-4-hydroxy-6-(5-phosphoribosylamino)pyrimidine + H+ + NADPH => 2,5-diamino-6-(5-phosphono)ribitylamino-4(3H)-pyrimidinone + NADP(+)  (cytoplasm)
   Genes: RIB7 [YBR153W]

11. 2,5-diamino-6-ribitylamino-4(3H)-pyrimidinone 5'-phosphate deaminase
   2,5-diamino-6-(5-phosphono)ribitylamino-4(3H)-pyrimidinone + H+ + H2O => 5-amino-6-(5-phosphoribitylamino)uracil + ammonium  (cytoplasm)
   Genes: RIB2 [YOL066C]
   Note: KEGG ID curated (PR #220)

12. pyrimidine phosphatase
   5-amino-6-(5-phosphoribitylamino)uracil + H2O => 5-amino-6-(D-ribitylamino)uracil + phosphate  (cytoplasm)